Cardiolipin Biosynthesis CL(18:0/18:1(9Z)/22:5(7Z,10Z,13Z,16Z,19Z)/16:1(9Z)) (SMP0212612)

Organism: Homo sapiens
Category: Metabolite Pathway / Metabolic

Description
Cardiolipin (CL) is an important component of the inner mitochondrial membrane where it constitutes about 20% of the total lipid composition. It is essential for the optimal function of numerous enzymes that are involved in mitochondrial energy metabolism (Wikipedia). Cardiolipin biosynthesis occurs mainly in the mitochondria, but there also exists an alternative synthesis route for CDP-diacylglycerol that takes place in the endoplasmic reticulum. This second route may supplement this pathway. All membrane-localized enzymes are coloured dark green in the image. First, dihydroxyacetone phosphate (or glycerone phosphate) from glycolysis is used by the cytosolic enzyme glycerol-3-phosphate dehydrogenase [NAD(+)] to synthesize sn-glycerol 3-phosphate. Second, the mitochondrial outer membrane enzyme glycerol-3-phosphate acyltransferase esterifies an acyl-group to the sn-1 position of sn-glycerol 3-phosphate to form 1-acyl-sn-glycerol 3-phosphate (lysophosphatidic acid or LPA). Third, the enzyme 1-acyl-sn-glycerol-3-phosphate acyltransferase converts LPA into phosphatidic acid (PA or 1,2-diacyl-sn-glycerol 3-phosphate) by esterifying an acyl-group to the sn-2 position of the glycerol backbone. PA is then transferred to the inner mitochondrial membrane to continue cardiolipin synthesis. Fourth, magnesium-dependent phosphatidate cytidylyltransferase catalyzes the conversion of PA into CDP-diacylglycerol. Fifth, CDP-diacylglycerol--glycerol-3-phosphate 3-phosphatidyltransferase synthesizes phosphatidylglycerophosphate (PGP). Sixth, phosphatidylglycerophosphatase and protein-tyrosine phosphatase dephosphorylates PGP to form phosphatidylglycerol (PG). Last, cardiolipin synthase catalyzes the synthesis of cardiolipin by transferring a phosphatidyl group from a second CDP-diacylglycerol to PG. It requires a divalent metal cation cofactor.

Reactions among these elements
1. Dihydroxyacetone phosphate + NADH => Glycerol 3-phosphate + NAD; catalyst: Glycerol-3-phosphate dehydrogenase [NAD(+)], cytoplasmic (GPD1)
2. LysoPA(18:0/0:0) + Oleoyl-CoA => PA(18:0/18:1(9Z)) + Coenzyme A; catalyst: 1-Acyl-sn-glycerol-3-phosphate acyltransferase epsilon (AGPAT5)
3. Cytidine triphosphate + PA(18:0/18:1(9Z)) => Pyrophosphate + CDP-DG(18:0/18:1(9Z)); catalyst: Phosphatidate cytidylyltransferase 2 (CDS2)
4. CDP-DG(18:0/18:1(9Z)) + Glycerol 3-phosphate => PGP(18:0/18:1(9Z)) + Cytidine monophosphate; catalyst: CDP-diacylglycerol--glycerol-3-phosphate 3-phosphatidyltransferase, mitochondrial (PGS1)

Proteins
Glycerol-3-phosphate dehydrogenase [NAD(+)], cytoplasmic (GPD1, P21695); 1-Acyl-sn-glycerol-3-phosphate acyltransferase epsilon (AGPAT5, Q9NUQ2); Phosphatidate cytidylyltransferase 2 (CDS2, O95674); CDP-diacylglycerol--glycerol-3-phosphate 3-phosphatidyltransferase, mitochondrial (PGS1, Q32NB8); Phosphatidylglycerophosphatase and protein-tyrosine phosphatase 1 (PTPMT1, Q8WUK0); Cardiolipin synthase (CRLS1, Q9UJA2); Glycerol-3-phosphate acyltransferase

Genes in the diagram
GPAM

Metabolites
CDP-DG(18:0/18:1(9Z)); CDP-DG(22:5(7Z,10Z,13Z,16Z,19Z)/16:1(9Z)); Coenzyme A; Cytidine monophosphate; Cytidine triphosphate; Dihydroxyacetone phosphate; Glycerol 3-phosphate; Heptadecanoyl-CoA; Hydrogen Ion; LysoPA(18:0/0:0); NAD; NADH; Oleoyl-CoA; PA(18:0/18:1(9Z)); PG(16:0/16:0); PGP(18:0/18:1(9Z)); Phosphate; Pyrophosphate; Water

References
PMID 16678169, PMID 21173190, PMID 22409430, PMID 16460752, PMID 24549054, PMID 7772607, PMID 14702039, PMID 17974005